output_orthofinder_from_ec042 (PaulineGHG/aucomana): mycolate biosynthesis
Organism: an organism or community that the file does not name
15 reactions and 7 genes.

1. 3-oxo-meristoyl-[acyl-carrier protein] reductase (RXN-9536)
   H+ + a 3-oxotetradecanoyl-[acp] + NADPH => a (3R)-3-hydroxytetradecanoyl-[acp] + NADP+  (cytosol)
   Genes: SF1097

2. trans-octadec-2-enoyl-[acyl-carrier-protein] reductase (RXN-9635)
   a (2E)-octadec-2-enoyl-[acp] + NADH + H+ => a stearoyl-[acp] + NAD+  (cytosol)
   Genes: SF1293

3. trans tetradec-2-enoyl-[acp] reductase (RXN-9662)
   a (2E)-tetradec-2-enoyl-[acp] + NADH + H+ => a myristoyl-[acp] + NAD+  (cytosol)
   Genes: SF1293

4. 3-oxo-palmitoyl-[acyl-carrier protein] synthase (RXN-9539)
   a myristoyl-[acp] + a malonyl-[acp] + H+ => a 3-oxohexadecanoyl-[acp] + CO2 + a soluble [acyl-carrier protein]  (cytosol)
   Genes: (SF2399) or (SF1095) or (SF1099)

5. 3-oxo-palmitoyl-[acyl-carrier protein] reductase (RXN-9540)
   NADPH + a 3-oxohexadecanoyl-[acp] + H+ => a (3R)-3-hydroxyhexadecanoyl-[acp] + NADP+  (cytosol)
   Genes: SF1097

6. trans hexadecenoyl-[acp] reductase (RXN-9663)
   a (2E)-hexadec-2-enoyl-[acp] + NADH + H+ => a palmitoyl-[acp] + NAD+  (cytosol)
   Genes: SF1293

7. 3-oxo-stearoyl-[acyl-carrier protein] synthase (RXN-9632)
   a palmitoyl-[acp] + a malonyl-[acp] + H+ => a 3-oxooctadecanoyl-[acp] + CO2 + a soluble [acyl-carrier protein]  (cytosol)
   Genes: (SF2399) or (SF1095) or (SF1099)

8. 3-oxo-stearoyl-[acyl-carrier protein] reductase (RXN-9633)
   a 3-oxooctadecanoyl-[acp] + NADPH + H+ => a (3R)-3-hydroxyoctadecanoyl-[acp] + NADP+  (cytosol)
   Genes: SF1097

9. trehalose phosphatase (RXN1G-1435)
   6-O-α-mycolyl-trehalose 6-phosphate + H2O => α, α'-trehalose 6-α-mycolate + phosphate  (cytosol)
   Genes: SF1944

10. trehalose phosphatase (RXN1G-1436)
   6-O-cis-methoxy-mycolyl-trehalose 6-phosphate + H2O => trehalose-cis-methoxy-mono-mycolate + phosphate  (cytosol)
   Genes: SF1944

11. trehalose phosphatase (RXN1G-1437)
   6-O-trans-methoxy-mycolyl-trehalose 6-phosphate + H2O => trehalose-trans-methoxy-mono-mycolate + phosphate  (cytosol)
   Genes: SF1944

12. trehalose phosphatase (RXN1G-1438)
   6-O-cis-keto-mycolyl-trehalose 6-phosphate + H2O => trehalose-cis-keto-mono-mycolate + phosphate  (cytosol)
   Genes: SF1944

13. trehalose phosphatase (RXN1G-1439)
   6-O-trans-keto-mycolyl-trehalose 6-phosphate + H2O => trehalose-trans-keto-mono-mycolate + phosphate  (cytosol)
   Genes: SF1944

14. cis-cyclopropane-Δ19-37-hydroxy-38-methyl-C57:1-[acp] synthase (RXN1G-2544)
   S-adenosyl-L-methionine + a cis-delta19-37-methoxy-38-methyl-C57:1-[acp] => a cis-methoxy-C59-meroacyl-[acp] + S-adenosyl-L-homocysteine + H+  (cytosol)
   Genes: SF1689

15. cis-Δ21-39-hydroxy-40-methyl-C59:1-[acp] reductase (RXN1G-3641)
   S-adenosyl-L-methionine + a cis-delta21-39-oxo-40-methyl-C59:1-[acp] => a cis-keto-C60-meroacyl-[acp] + S-adenosyl-L-homocysteine + H+  (cytosol)
   Genes: SF1689